# De Novo Triacylglycerol Biosynthesis TG(i-20:0/i-13:0/a-17:0) (SMP0040403, PW041307)

Organism: Homo sapiens
Category: Metabolic

## Description
A triglyceride (TG, triacylglycerol, TAG, or triacylglyceride) is an ester derived from glycerol and three fatty acids. Triglycerides are the main constituents of body fat in humans and other animals, as well as vegetable fat. They are also present in the blood to enable the bidirectional transference of adipose fat and blood glucose from the liver, and are a major component of human skin oils. (Wikipedia) De novo biosynthesis of triglycerides is also known as the phosphatidic acid pathway, and it is mainly associated with the liver and adipose tissue. All membrane-localized enzymes are coloured dark green in the image. First, dihydroxyacetone phosphate (or glycerone phosphate) from glycolysis is used by the cytosolic enzyme glycerol-3-phosphate dehydrogenase [NAD(+)] to synthesize sn-glycerol 3-phosphate. Second, the mitochondrial outer membrane enzyme glycerol-3-phosphate acyltransferase esterifies an acyl-group to the sn-1 position of sn-glycerol 3-phosphate to form 1-acyl-sn-glycerol 3-phosphate (lysophosphatidic acid or LPA). The next three steps are localized to the endoplasmic reticulum membrane. The enzyme 1-acyl-sn-glycerol-3-phosphate acyltransferase converts LPA into phosphatidic acid (1,2-diacyl-sn-glycerol 3-phosphate) by esterifying an acyl-group to the sn-2 position of the glycerol backbone. Next, magnesium-dependent phosphatidate phosphatase catalyzes the conversion of phosphatidic acid into diacylglycerol. Last, the enzyme diacylglycerol O-acyltransferase synthesizes triacylglycerol from diacylglycerol and a fatty acyl-CoA.

## Steps
1. NADH + Dihydroxyacetone phosphate + Hydrogen Ion => NAD + Glycerol 3-phosphate; enzyme: Glycerol-3-phosphate dehydrogenase [NAD(+)], cytoplasmic (GPD1)
2. Isoeicosanoyl-CoA + Glycerol 3-phosphate => Coenzyme A + LPA(i-20:0/0:0); enzyme: Glycerol-3-phosphate acyltransferase 1, mitochondrial (GPAM)
3. LPA(i-20:0/0:0) + Isotridecanoyl-CoA => Coenzyme A + PA(i-20:0/i-13:0); enzyme: 1-acyl-sn-glycerol-3-phosphate acyltransferase alpha (AGPAT1)
4. PA(i-20:0/i-13:0) + Water => DG(i-20:0/i-13:0/0:0) + Phosphate; enzyme: Phosphatidate phosphatase LPIN1 (LPIN1)
5. Anteisoheptadecanoyl-CoA + DG(i-20:0/i-13:0/0:0) => Coenzyme A + TG(i-20:0/i-13:0/a-17:0); enzyme: Diacylglycerol O-acyltransferase 1 (DGAT1)

## Linked pathways
Glycolysis via Dihydroxyacetone phosphate

## Proteins
Glycerol-3-phosphate acyltransferase 1, mitochondrial (GPAM, Q9HCL2); Glycerol-3-phosphate dehydrogenase [NAD(+)], cytoplasmic (GPD1, P21695); 1-acyl-sn-glycerol-3-phosphate acyltransferase alpha (AGPAT1, Q99943); Diacylglycerol O-acyltransferase 1 (DGAT1, O75907); Phosphatidate phosphatase LPIN1 (LPIN1, Q14693)

## Metabolites
Anteisoheptadecanoyl-CoA; Coenzyme A; DG(i-20:0/i-13:0/0:0); Dihydroxyacetone phosphate; Glycerol 3-phosphate; Hydrogen Ion; Isoeicosanoyl-CoA; Isotridecanoyl-CoA; LPA(i-20:0/0:0); NAD; NADH; PA(i-20:0/i-13:0); Phosphate; TG(i-20:0/i-13:0/a-17:0); Water

## References
PMID 18238778, PMID 21873652, PMID 16214399, PMID 8944226, PMID 24549054, PMID 7772607, PMID 14702039, PMID 17974005